Cardiolipin Biosynthesis CL(22:5(4Z,7Z,10Z,13Z,16Z)/18:1(9Z)/22:5(7Z,10Z,13Z,16Z,19Z)/20:5(5Z,8Z,11Z,14Z,17Z)) (SMP0241398)

Organism: Homo sapiens
Category: Metabolite Pathway / Metabolic

Summary
Cardiolipin (CL) is an important component of the inner mitochondrial membrane where it constitutes about 20% of the total lipid composition. It is essential for the optimal function of numerous enzymes that are involved in mitochondrial energy metabolism (Wikipedia). Cardiolipin biosynthesis occurs mainly in the mitochondria, but there also exists an alternative synthesis route for CDP-diacylglycerol that takes place in the endoplasmic reticulum. This second route may supplement this pathway. All membrane-localized enzymes are coloured dark green in the image. First, dihydroxyacetone phosphate (or glycerone phosphate) from glycolysis is used by the cytosolic enzyme glycerol-3-phosphate dehydrogenase [NAD(+)] to synthesize sn-glycerol 3-phosphate. Second, the mitochondrial outer membrane enzyme glycerol-3-phosphate acyltransferase esterifies an acyl-group to the sn-1 position of sn-glycerol 3-phosphate to form 1-acyl-sn-glycerol 3-phosphate (lysophosphatidic acid or LPA). Third, the enzyme 1-acyl-sn-glycerol-3-phosphate acyltransferase converts LPA into phosphatidic acid (PA or 1,2-diacyl-sn-glycerol 3-phosphate) by esterifying an acyl-group to the sn-2 position of the glycerol backbone. PA is then transferred to the inner mitochondrial membrane to continue cardiolipin synthesis. Fourth, magnesium-dependent phosphatidate cytidylyltransferase catalyzes the conversion of PA into CDP-diacylglycerol. Fifth, CDP-diacylglycerol--glycerol-3-phosphate 3-phosphatidyltransferase synthesizes phosphatidylglycerophosphate (PGP). Sixth, phosphatidylglycerophosphatase and protein-tyrosine phosphatase dephosphorylates PGP to form phosphatidylglycerol (PG). Last, cardiolipin synthase catalyzes the synthesis of cardiolipin by transferring a phosphatidyl group from a second CDP-diacylglycerol to PG. It requires a divalent metal cation cofactor.

Reactions among these elements
1. Dihydroxyacetone phosphate + NADH => Glycerol 3-phosphate + NAD; enzyme: Glycerol-3-phosphate dehydrogenase [NAD(+)], cytoplasmic (GPD1)
2. Osbondoyl-CoA + Glycerol 3-phosphate => Coenzyme A + LysoPA(22:5(4Z,7Z,10Z,13Z,16Z)/0:0); enzyme: Glycerol-3-phosphate acyltransferase (GPAM)
3. LysoPA(22:5(4Z,7Z,10Z,13Z,16Z)/0:0) + Oleoyl-CoA => PA(22:5(4Z,7Z,10Z,13Z,16Z)/18:1(9Z)) + Coenzyme A; enzyme: 1-Acyl-sn-glycerol-3-phosphate acyltransferase epsilon (AGPAT5)
4. Cytidine triphosphate + PA(22:5(4Z,7Z,10Z,13Z,16Z)/18:1(9Z)) => Pyrophosphate + CDP-DG(22:5(4Z,7Z,10Z,13Z,16Z)/18:1(9Z)); enzyme: Phosphatidate cytidylyltransferase 2 (CDS2)
5. CDP-DG(22:5(4Z,7Z,10Z,13Z,16Z)/18:1(9Z)) + Glycerol 3-phosphate => PGP(22:5(4Z,7Z,10Z,13Z,16Z)/18:1(9Z)) + Cytidine monophosphate; enzyme: CDP-diacylglycerol--glycerol-3-phosphate 3-phosphatidyltransferase, mitochondrial (PGS1)

Proteins
Glycerol-3-phosphate dehydrogenase [NAD(+)], cytoplasmic (GPD1, P21695); 1-Acyl-sn-glycerol-3-phosphate acyltransferase epsilon (AGPAT5, Q9NUQ2); Phosphatidate cytidylyltransferase 2 (CDS2, O95674); CDP-diacylglycerol--glycerol-3-phosphate 3-phosphatidyltransferase, mitochondrial (PGS1, Q32NB8); Phosphatidylglycerophosphatase and protein-tyrosine phosphatase 1 (PTPMT1, Q8WUK0); Cardiolipin synthase (CRLS1, Q9UJA2); Glycerol-3-phosphate acyltransferase

Genes in the diagram
GPAM

Metabolites
CDP-DG(22:5(4Z,7Z,10Z,13Z,16Z)/18:1(9Z)); Coenzyme A; Cytidine monophosphate; Cytidine triphosphate; Dihydroxyacetone phosphate; Glycerol 3-phosphate; Hydrogen Ion; LysoPA(22:5(4Z,7Z,10Z,13Z,16Z)/0:0); NAD; NADH; Oleoyl-CoA; Osbondoyl-CoA; PA(22:5(4Z,7Z,10Z,13Z,16Z)/18:1(9Z)); PG(16:0/16:0); PGP(22:5(4Z,7Z,10Z,13Z,16Z)/18:1(9Z)); Phosphate; Pyrophosphate; Water

References
PMID 16678169, PMID 21173190, PMID 22409430, PMID 18238778, PMID 16460752, PMID 24549054, PMID 7772607, PMID 14702039, PMID 17974005